Mergem of draft translated to metanetx (mergem v1.1.0) (natJimenez/eukaryo_methods): glycolysis II (from fructose 6-phosphate)
Organism: an organism or community that the file does not name
9 reactions and 110 genes.
The model file names no subsystems; reactions are grouped by the subsystem or pathway that their identifiers have in BiGG, VMH, KEGG or MetaCyc, so a group may be only a fragment of its pathway.

- 2-phospho-D-glycerate <-> phosphoenolpyruvate + H2O in the cytosol. enolase, encoded by gp_EGW__ZERO____SEVEN____NINE____NINE____SIX______FOUR____SIX______ONE__ or gp_EGW__ONE____THREE____SIX____THREE____FOUR______FOUR____SIX______ONE__ or gp_EGV__NINE____NINE____FIVE____FIVE____ZERO______FOUR____SIX______ONE__ or gp_EGV__NINE____SIX____SEVEN____ONE____ZERO______FOUR____SIX______ONE__ or gp_EGW__ONE____THREE____SIX____THREE____THREE______FOUR____SIX______ONE__ or gp_EGW__ZERO____FIVE____ZERO____FIVE____SIX______FOUR____SIX______ONE__ or gp_EGW__ZERO____ONE____EIGHT____SEVEN____THREE______FOUR____SIX______ONE__ or gp_EGV__NINE____TWO____NINE____SIX____NINE______FOUR____SIX______ONE__ or gp_EGV__NINE____EIGHT____ONE____FIVE____FOUR______FOUR____SIX______ONE__ or gp_EGV__NINE____THREE____ZERO____TWO____THREE______FOUR____SIX______ONE__ or gp_EGV__NINE____TWO____ZERO____TWO____THREE______FOUR____SIX______ONE__ or gp_EGV__NINE____NINE____FIVE____FIVE____ONE______FOUR____SIX______ONE__ or gp_EGW__ONE____THREE____SIX____THREE____TWO______FOUR____SIX______ONE__ or gp_EGV__NINE____SIX____FOUR____FOUR____NINE______FOUR____SIX______ONE__ or gp_EGW__ZERO____ONE____SEVEN____ONE____ZERO______FOUR____SIX______ONE__ or gp_EGW__ONE____FIVE____ZERO____SIX____FIVE______FOUR____SIX______ONE__ or gp_EGV__NINE____EIGHT____FIVE____FOUR____EIGHT______FOUR____SIX______ONE__ or gp_EGV__NINE____THREE____NINE____FOUR____THREE______FOUR____SIX______ONE__.
- H+ + phosphoenolpyruvate + ADP -> pyruvate + ATP in the cytosol. pyruvate kinase, encoded by gp_EGV__NINE____EIGHT____ZERO____SEVEN____SEVEN______FOUR____SIX______ONE__ or gp_EGW__ZERO____NINE____EIGHT____ONE____FOUR______FOUR____SIX______ONE__ or gp_EGW__ONE____FIVE____ONE____TWO____FIVE______FOUR____SIX______ONE__ or gp_EGV__NINE____ONE____NINE____THREE____EIGHT______FOUR____SIX______ONE__ or gp_EGV__NINE____FOUR____SIX____NINE____EIGHT______FOUR____SIX______ONE__ or gp_EGW__ZERO____FOUR____FIVE____TWO____FIVE______FOUR____SIX______ONE__ or gp_EGW__ZERO____FOUR____SEVEN____THREE____TWO______FOUR____SIX______ONE__.
- 2-phospho-D-glycerate <-> 3-phospho-D-glycerate in the cytosol. phosphoglycerate mutase, encoded by gp_EGV__NINE____THREE____FOUR____SEVEN____FOUR______FOUR____SIX______ONE__ or gp_EGW__ZERO____EIGHT____SIX____ONE____NINE______FOUR____SIX______ONE__ or gp_EGV__NINE____NINE____TWO____EIGHT____TWO______FOUR____SIX______ONE__ or gp_EGV__NINE____EIGHT____FOUR____ZERO____FOUR______FOUR____SIX______ONE__ or gp_EGW__ONE____FOUR____ZERO____FIVE____FOUR______FOUR____SIX______ONE__.
- 3-phospho-D-glycerate + ATP <-> 3-phospho-D-glyceroyl-phosphate + ADP in the cytosol. phosphoglycerate kinase, encoded by gp_EGW__ZERO____THREE____SEVEN____NINE____THREE______FOUR____SIX______ONE__ or gp_EGW__ZERO____ZERO____THREE____ONE____TWO______FOUR____SIX______ONE__ or gp_EGW__ZERO____SEVEN____SIX____NINE____THREE______FOUR____SIX______ONE__ or gp_EGW__ZERO____FIVE____EIGHT____THREE____THREE______FOUR____SIX______ONE__ or gp_EGW__ZERO____THREE____SEVEN____NINE____TWO______FOUR____SIX______ONE__.
- D-glyceraldehyde 3-phosphate + phosphate + NAD+ <-> H+ + 3-phospho-D-glyceroyl-phosphate + NADH in the cytosol. glyceraldehyde-3-phosphate dehydrogenase, encoded by gp_EGW__ZERO____ONE____FIVE____ZERO____THREE______FOUR____SIX______ONE__ or gp_EGW__ZERO____EIGHT____FIVE____FOUR____FOUR______FOUR____SIX______ONE__ or gp_EGV__NINE____FIVE____NINE____SEVEN____THREE______FOUR____SIX______ONE__ or gp_EGV__NINE____EIGHT____TWO____ONE____SIX______FOUR____SIX______ONE__ or gp_EGV__NINE____EIGHT____FIVE____TWO____FOUR______FOUR____SIX______ONE__ or gp_EGV__NINE____TWO____ONE____NINE____SIX______FOUR____SIX______ONE__ or gp_EGV__NINE____SIX____SEVEN____ONE____SEVEN______FOUR____SIX______ONE__ or gp_EGW__ONE____ZERO____TWO____ZERO____FIVE______FOUR____SIX______ONE__ or gp_EGW__ZERO____ZERO____THREE____ONE____ONE______FOUR____SIX______ONE__ or gp_EGV__NINE____FIVE____TWO____FOUR____ONE______FOUR____SIX______ONE__ or gp_EGV__NINE____SEVEN____FIVE____SEVEN____ZERO______FOUR____SIX______ONE__ or gp_EGW__ONE____THREE____TWO____EIGHT____FOUR______FOUR____SIX______ONE__ or gp_EGW__ZERO____NINE____SEVEN____SEVEN____ONE______FOUR____SIX______ONE__ or gp_EGW__ONE____ZERO____TWO____SIX____SIX______FOUR____SIX______ONE__ or gp_EGV__NINE____EIGHT____TWO____ONE____SEVEN______FOUR____SIX______ONE__ or gp_EGW__ZERO____ZERO____FIVE____ZERO____THREE______FOUR____SIX______ONE__ or gp_EGW__ZERO____THREE____EIGHT____THREE____THREE______FOUR____SIX______ONE__ or gp_EGV__NINE____ONE____SEVEN____ZERO____SIX______FOUR____SIX______ONE__ or gp_EGW__ONE____ZERO____SEVEN____NINE____FIVE______FOUR____SIX______ONE__ or gp_EGW__ZERO____THREE____FIVE____SIX____FIVE______FOUR____SIX______ONE__ or gp_EGW__ONE____THREE____EIGHT____ZERO____FOUR______FOUR____SIX______ONE__ or gp_EGV__NINE____SEVEN____FIVE____SIX____NINE______FOUR____SIX______ONE__ or gp_EGW__ZERO____SEVEN____SEVEN____TWO____ONE______FOUR____SIX______ONE__ or gp_EGV__NINE____ONE____SEVEN____ZERO____ONE______FOUR____SIX______ONE__ or gp_EGV__NINE____THREE____ZERO____NINE____NINE______FOUR____SIX______ONE__ or gp_EGW__ZERO____SEVEN____ONE____EIGHT____ZERO______FOUR____SIX______ONE__ or gp_EGW__ZERO____NINE____SIX____SEVEN____FIVE______FOUR____SIX______ONE__ or gp_EGW__ZERO____ONE____FOUR____ONE____EIGHT______FOUR____SIX______ONE__ or gp_EGV__NINE____THREE____FIVE____TWO____EIGHT______FOUR____SIX______ONE__ or gp_EGV__NINE____THREE____FIVE____TWO____SIX______FOUR____SIX______ONE__ or gp_EGV__NINE____NINE____SIX____THREE____EIGHT______FOUR____SIX______ONE__ or gp_EGW__ZERO____SEVEN____SEVEN____THREE____SEVEN______FOUR____SIX______ONE__ or gp_EGV__NINE____ONE____EIGHT____NINE____SIX______FOUR____SIX______ONE__ or gp_EGW__ONE____THREE____THREE____FIVE____FIVE______FOUR____SIX______ONE__ or gp_EGW__ONE____ZERO____ZERO____EIGHT____SEVEN______FOUR____SIX______ONE__ or gp_EGW__ZERO____ZERO____ONE____FIVE____NINE______FOUR____SIX______ONE__ or gp_EGV__NINE____FOUR____SIX____EIGHT____NINE______FOUR____SIX______ONE__ or gp_EGW__ZERO____FOUR____THREE____FOUR____SEVEN______FOUR____SIX______ONE__ or gp_EGV__NINE____TWO____SIX____ONE____THREE______FOUR____SIX______ONE__ or gp_EGV__NINE____ONE____SEVEN____ZERO____SEVEN______FOUR____SIX______ONE__ or gp_EGV__NINE____NINE____SIX____SEVEN____EIGHT______FOUR____SIX______ONE__ or gp_EGV__NINE____FOUR____FIVE____TWO____THREE______FOUR____SIX______ONE__ or gp_EGV__NINE____ONE____SEVEN____ZERO____ZERO______FOUR____SIX______ONE__ or gp_EGW__ZERO____NINE____SEVEN____SEVEN____ZERO______FOUR____SIX______ONE__ or gp_EGW__ZERO____ONE____FIVE____SIX____FIVE______FOUR____SIX______ONE__ or gp_EGW__ONE____TWO____FOUR____SEVEN____NINE______FOUR____SIX______ONE__ or gp_EGW__ZERO____THREE____EIGHT____NINE____SEVEN______FOUR____SIX______ONE__ or gp_EGW__ONE____ZERO____TWO____ZERO____EIGHT______FOUR____SIX______ONE__ or gp_EGV__NINE____ONE____EIGHT____NINE____FIVE______FOUR____SIX______ONE__ or gp_EGW__ZERO____EIGHT____EIGHT____FOUR____FIVE______FOUR____SIX______ONE__ or gp_EGV__NINE____SIX____ZERO____SEVEN____THREE______FOUR____SIX______ONE__ or gp_EGV__NINE____SIX____SEVEN____NINE____TWO______FOUR____SIX______ONE__ or gp_EGW__ZERO____ZERO____SEVEN____TWO____ZERO______FOUR____SIX______ONE__ or gp_EGV__NINE____SIX____NINE____NINE____FIVE______FOUR____SIX______ONE__ or gp_EGW__ZERO____FOUR____ONE____FOUR____SEVEN______FOUR____SIX______ONE__ or gp_EGW__ZERO____THREE____SEVEN____ZERO____NINE______FOUR____SIX______ONE__ or gp_EGV__NINE____EIGHT____THREE____EIGHT____ONE______FOUR____SIX______ONE__ or gp_EGV__NINE____EIGHT____THREE____SEVEN____NINE______FOUR____SIX______ONE__ or gp_EGV__NINE____THREE____FIVE____TWO____SEVEN______FOUR____SIX______ONE__ or gp_EGW__ZERO____NINE____SEVEN____EIGHT____THREE______FOUR____SIX______ONE__ or gp_EGV__NINE____THREE____SIX____FOUR____THREE______FOUR____SIX______ONE__ or gp_EGW__ZERO____ONE____EIGHT____ONE____FIVE______FOUR____SIX______ONE__ or gp_EGV__NINE____FOUR____FIVE____TWO____TWO______FOUR____SIX______ONE__ or gp_EGV__NINE____THREE____SIX____FIVE____NINE______FOUR____SIX______ONE__.
- 2-phospho-D-glycerate <-> 3-phospho-D-glycerate in the cytosol. phosphoglycerate mutase, encoded by gp_EGV__NINE____THREE____FOUR____SEVEN____FOUR______FOUR____SIX______ONE__ or gp_EGW__ZERO____EIGHT____SIX____ONE____NINE______FOUR____SIX______ONE__ or gp_EGV__NINE____NINE____TWO____EIGHT____TWO______FOUR____SIX______ONE__ or gp_EGV__NINE____EIGHT____FOUR____ZERO____FOUR______FOUR____SIX______ONE__ or gp_EGW__ONE____FOUR____ZERO____FIVE____FOUR______FOUR____SIX______ONE__.
- β-D-fructose 1,6-bisphosphate <-> D-glyceraldehyde 3-phosphate + glycerone phosphate in the cytosol. fructose-bisphosphate aldolase, encoded by gp_EGW__ONE____FIVE____TWO____THREE____ZERO______FOUR____SIX______ONE__ or gp_EGW__ZERO____ONE____FIVE____NINE____SEVEN______FOUR____SIX______ONE__ or gp_EGW__ONE____ONE____SEVEN____TWO____FIVE______FOUR____SIX______ONE__ or gp_EGV__NINE____NINE____FOUR____TWO____EIGHT______FOUR____SIX______ONE__ or gp_EGW__ZERO____NINE____EIGHT____SIX____SEVEN______FOUR____SIX______ONE__.
- D-glyceraldehyde 3-phosphate <-> glycerone phosphate in the cytosol. triose-phosphate isomerase, encoded by gp_EGW__ZERO____ZERO____ZERO____SIX____EIGHT______FOUR____SIX______ONE__ or gp_EGW__ZERO____FOUR____THREE____FIVE____FOUR______FOUR____SIX______ONE__ or gp_EGW__ZERO____FIVE____FIVE____SEVEN____FIVE______FOUR____SIX______ONE__ or gp_EGV__NINE____NINE____ZERO____ZERO____FOUR______FOUR____SIX______ONE__.
- β-D-fructose 1,6-bisphosphate + H2O -> β-D-fructofuranose 6-phosphate + phosphate in the cytosol. fructose-1,6-bisphosphatase, encoded by gp_EGW__ONE____FOUR____SIX____ONE____SEVEN______FOUR____SIX______ONE__ or gp_EGW__ONE____FOUR____SIX____ONE____SIX______FOUR____SIX______ONE__.

Genes: gp_EGW__ZERO____SEVEN____NINE____NINE____SIX______FOUR____SIX______ONE__, gp_EGW__ONE____THREE____SIX____THREE____FOUR______FOUR____SIX______ONE__, gp_EGV__NINE____NINE____FIVE____FIVE____ZERO______FOUR____SIX______ONE__, gp_EGV__NINE____SIX____SEVEN____ONE____ZERO______FOUR____SIX______ONE__, gp_EGW__ONE____THREE____SIX____THREE____THREE______FOUR____SIX______ONE__, gp_EGW__ZERO____FIVE____ZERO____FIVE____SIX______FOUR____SIX______ONE__, gp_EGW__ZERO____ONE____EIGHT____SEVEN____THREE______FOUR____SIX______ONE__, gp_EGV__NINE____TWO____NINE____SIX____NINE______FOUR____SIX______ONE__, gp_EGV__NINE____EIGHT____ONE____FIVE____FOUR______FOUR____SIX______ONE__, gp_EGV__NINE____THREE____ZERO____TWO____THREE______FOUR____SIX______ONE__, gp_EGV__NINE____TWO____ZERO____TWO____THREE______FOUR____SIX______ONE__, gp_EGV__NINE____NINE____FIVE____FIVE____ONE______FOUR____SIX______ONE__, gp_EGW__ONE____THREE____SIX____THREE____TWO______FOUR____SIX______ONE__, gp_EGV__NINE____SIX____FOUR____FOUR____NINE______FOUR____SIX______ONE__, gp_EGW__ZERO____ONE____SEVEN____ONE____ZERO______FOUR____SIX______ONE__, gp_EGW__ONE____FIVE____ZERO____SIX____FIVE______FOUR____SIX______ONE__, gp_EGV__NINE____EIGHT____FIVE____FOUR____EIGHT______FOUR____SIX______ONE__, gp_EGV__NINE____THREE____NINE____FOUR____THREE______FOUR____SIX______ONE__, gp_EGV__NINE____THREE____FOUR____SEVEN____FOUR______FOUR____SIX______ONE__, gp_EGW__ZERO____EIGHT____SIX____ONE____NINE______FOUR____SIX______ONE__, gp_EGV__NINE____NINE____TWO____EIGHT____TWO______FOUR____SIX______ONE__, gp_EGV__NINE____EIGHT____FOUR____ZERO____FOUR______FOUR____SIX______ONE__, gp_EGW__ONE____FOUR____ZERO____FIVE____FOUR______FOUR____SIX______ONE__, gp_EGW__ONE____FIVE____TWO____THREE____ZERO______FOUR____SIX______ONE__, gp_EGW__ZERO____ONE____FIVE____NINE____SEVEN______FOUR____SIX______ONE__, gp_EGW__ONE____ONE____SEVEN____TWO____FIVE______FOUR____SIX______ONE__, gp_EGV__NINE____NINE____FOUR____TWO____EIGHT______FOUR____SIX______ONE__, gp_EGW__ZERO____NINE____EIGHT____SIX____SEVEN______FOUR____SIX______ONE__, gp_EGW__ONE____FOUR____SIX____ONE____SEVEN______FOUR____SIX______ONE__, gp_EGW__ONE____FOUR____SIX____ONE____SIX______FOUR____SIX______ONE__, gp_EGW__ZERO____ONE____FIVE____ZERO____THREE______FOUR____SIX______ONE__, gp_EGW__ZERO____EIGHT____FIVE____FOUR____FOUR______FOUR____SIX______ONE__, gp_EGV__NINE____FIVE____NINE____SEVEN____THREE______FOUR____SIX______ONE__, gp_EGV__NINE____EIGHT____TWO____ONE____SIX______FOUR____SIX______ONE__, gp_EGV__NINE____EIGHT____FIVE____TWO____FOUR______FOUR____SIX______ONE__, gp_EGV__NINE____TWO____ONE____NINE____SIX______FOUR____SIX______ONE__, gp_EGV__NINE____SIX____SEVEN____ONE____SEVEN______FOUR____SIX______ONE__, gp_EGW__ONE____ZERO____TWO____ZERO____FIVE______FOUR____SIX______ONE__, gp_EGW__ZERO____ZERO____THREE____ONE____ONE______FOUR____SIX______ONE__, gp_EGV__NINE____FIVE____TWO____FOUR____ONE______FOUR____SIX______ONE__, gp_EGV__NINE____SEVEN____FIVE____SEVEN____ZERO______FOUR____SIX______ONE__, gp_EGW__ONE____THREE____TWO____EIGHT____FOUR______FOUR____SIX______ONE__, gp_EGW__ZERO____NINE____SEVEN____SEVEN____ONE______FOUR____SIX______ONE__, gp_EGW__ONE____ZERO____TWO____SIX____SIX______FOUR____SIX______ONE__, gp_EGV__NINE____EIGHT____TWO____ONE____SEVEN______FOUR____SIX______ONE__, gp_EGW__ZERO____ZERO____FIVE____ZERO____THREE______FOUR____SIX______ONE__, gp_EGW__ZERO____THREE____EIGHT____THREE____THREE______FOUR____SIX______ONE__, gp_EGV__NINE____ONE____SEVEN____ZERO____SIX______FOUR____SIX______ONE__, gp_EGW__ONE____ZERO____SEVEN____NINE____FIVE______FOUR____SIX______ONE__, gp_EGW__ZERO____THREE____FIVE____SIX____FIVE______FOUR____SIX______ONE__, gp_EGW__ONE____THREE____EIGHT____ZERO____FOUR______FOUR____SIX______ONE__, gp_EGV__NINE____SEVEN____FIVE____SIX____NINE______FOUR____SIX______ONE__, gp_EGW__ZERO____SEVEN____SEVEN____TWO____ONE______FOUR____SIX______ONE__, gp_EGV__NINE____ONE____SEVEN____ZERO____ONE______FOUR____SIX______ONE__, gp_EGV__NINE____THREE____ZERO____NINE____NINE______FOUR____SIX______ONE__, gp_EGW__ZERO____SEVEN____ONE____EIGHT____ZERO______FOUR____SIX______ONE__, gp_EGW__ZERO____NINE____SIX____SEVEN____FIVE______FOUR____SIX______ONE__, gp_EGW__ZERO____ONE____FOUR____ONE____EIGHT______FOUR____SIX______ONE__, gp_EGV__NINE____THREE____FIVE____TWO____EIGHT______FOUR____SIX______ONE__, gp_EGV__NINE____THREE____FIVE____TWO____SIX______FOUR____SIX______ONE__, gp_EGV__NINE____NINE____SIX____THREE____EIGHT______FOUR____SIX______ONE__, gp_EGW__ZERO____SEVEN____SEVEN____THREE____SEVEN______FOUR____SIX______ONE__, gp_EGV__NINE____ONE____EIGHT____NINE____SIX______FOUR____SIX______ONE__, gp_EGW__ONE____THREE____THREE____FIVE____FIVE______FOUR____SIX______ONE__, gp_EGW__ONE____ZERO____ZERO____EIGHT____SEVEN______FOUR____SIX______ONE__, gp_EGW__ZERO____ZERO____ONE____FIVE____NINE______FOUR____SIX______ONE__, gp_EGV__NINE____FOUR____SIX____EIGHT____NINE______FOUR____SIX______ONE__, gp_EGW__ZERO____FOUR____THREE____FOUR____SEVEN______FOUR____SIX______ONE__, gp_EGV__NINE____TWO____SIX____ONE____THREE______FOUR____SIX______ONE__, gp_EGV__NINE____ONE____SEVEN____ZERO____SEVEN______FOUR____SIX______ONE__, gp_EGV__NINE____NINE____SIX____SEVEN____EIGHT______FOUR____SIX______ONE__, gp_EGV__NINE____FOUR____FIVE____TWO____THREE______FOUR____SIX______ONE__, gp_EGV__NINE____ONE____SEVEN____ZERO____ZERO______FOUR____SIX______ONE__, gp_EGW__ZERO____NINE____SEVEN____SEVEN____ZERO______FOUR____SIX______ONE__, gp_EGW__ZERO____ONE____FIVE____SIX____FIVE______FOUR____SIX______ONE__, gp_EGW__ONE____TWO____FOUR____SEVEN____NINE______FOUR____SIX______ONE__, gp_EGW__ZERO____THREE____EIGHT____NINE____SEVEN______FOUR____SIX______ONE__, gp_EGW__ONE____ZERO____TWO____ZERO____EIGHT______FOUR____SIX______ONE__, gp_EGV__NINE____ONE____EIGHT____NINE____FIVE______FOUR____SIX______ONE__, gp_EGW__ZERO____EIGHT____EIGHT____FOUR____FIVE______FOUR____SIX______ONE__, gp_EGV__NINE____SIX____ZERO____SEVEN____THREE______FOUR____SIX______ONE__, gp_EGV__NINE____SIX____SEVEN____NINE____TWO______FOUR____SIX______ONE__, gp_EGW__ZERO____ZERO____SEVEN____TWO____ZERO______FOUR____SIX______ONE__, gp_EGV__NINE____SIX____NINE____NINE____FIVE______FOUR____SIX______ONE__, gp_EGW__ZERO____FOUR____ONE____FOUR____SEVEN______FOUR____SIX______ONE__, gp_EGW__ZERO____THREE____SEVEN____ZERO____NINE______FOUR____SIX______ONE__, gp_EGV__NINE____EIGHT____THREE____EIGHT____ONE______FOUR____SIX______ONE__, gp_EGV__NINE____EIGHT____THREE____SEVEN____NINE______FOUR____SIX______ONE__, gp_EGV__NINE____THREE____FIVE____TWO____SEVEN______FOUR____SIX______ONE__, gp_EGW__ZERO____NINE____SEVEN____EIGHT____THREE______FOUR____SIX______ONE__, gp_EGV__NINE____THREE____SIX____FOUR____THREE______FOUR____SIX______ONE__, gp_EGW__ZERO____ONE____EIGHT____ONE____FIVE______FOUR____SIX______ONE__, gp_EGV__NINE____FOUR____FIVE____TWO____TWO______FOUR____SIX______ONE__, gp_EGV__NINE____THREE____SIX____FIVE____NINE______FOUR____SIX______ONE__, gp_EGV__NINE____EIGHT____ZERO____SEVEN____SEVEN______FOUR____SIX______ONE__, gp_EGW__ZERO____NINE____EIGHT____ONE____FOUR______FOUR____SIX______ONE__, gp_EGW__ONE____FIVE____ONE____TWO____FIVE______FOUR____SIX______ONE__, gp_EGV__NINE____ONE____NINE____THREE____EIGHT______FOUR____SIX______ONE__, gp_EGV__NINE____FOUR____SIX____NINE____EIGHT______FOUR____SIX______ONE__, gp_EGW__ZERO____FOUR____FIVE____TWO____FIVE______FOUR____SIX______ONE__, gp_EGW__ZERO____FOUR____SEVEN____THREE____TWO______FOUR____SIX______ONE__, gp_EGW__ZERO____THREE____SEVEN____NINE____THREE______FOUR____SIX______ONE__, gp_EGW__ZERO____ZERO____THREE____ONE____TWO______FOUR____SIX______ONE__, gp_EGW__ZERO____SEVEN____SIX____NINE____THREE______FOUR____SIX______ONE__, gp_EGW__ZERO____FIVE____EIGHT____THREE____THREE______FOUR____SIX______ONE__, gp_EGW__ZERO____THREE____SEVEN____NINE____TWO______FOUR____SIX______ONE__, gp_EGW__ZERO____ZERO____ZERO____SIX____EIGHT______FOUR____SIX______ONE__, gp_EGW__ZERO____FOUR____THREE____FIVE____FOUR______FOUR____SIX______ONE__, gp_EGW__ZERO____FIVE____FIVE____SEVEN____FIVE______FOUR____SIX______ONE__, gp_EGV__NINE____NINE____ZERO____ZERO____FOUR______FOUR____SIX______ONE__